Coxiella burnetii RSA 493 (ModelSEED/ProjectNotebooks): Pentose and glucuronate interconversions
Organism: Coxiella burnetii RSA 493
4 reactions and 5 genes.
The model file names no subsystems; reactions are grouped by the subsystem or pathway that their identifiers have in BiGG, VMH, KEGG or MetaCyc, so a group may be only a fragment of its pathway.

1. D-Xylose ketol-isomerase (rxn01044), EC 5.3.1.5
   Xylose <-> D-Lyxulose  (cytosol)
   Genes: peg_2064

2. ATP:D-xylulose 5-phosphotransferase (rxn01199), EC 2.7.1.17
   D-Lyxulose + ATP <-> D-Xylulose5-phosphate + ADP  (cytosol)
   Genes: peg_331

3. UTP:alpha-D-glucose-1-phosphate uridylyltransferase (rxn00213), EC 2.7.7.9
   UTP + Glucose-1-phosphate <-> UDP-glucose + PPi  (cytosol)
   Genes: peg_813

4. UDPglucose:NAD+ oxidoreductase (rxn00211), EC 1.1.1.22
   2 NAD + H2O + UDP-glucose <-> 2 NADH + 3 H+ + UDPglucuronate  (cytosol)
   Genes: peg_809 and peg_810

Genes: peg_2064, peg_809, peg_810, peg_813, peg_331